One subsystem of Path2Models BMID000000140708, a genome-scale metabolic model of Brachybacterium faecium (strain ATCC 43885 / DSM 4810 / NCIB 9860): 1 reaction and 2 genes.
The model assigns no subsystems; reactions are grouped by the KEGG pathway of their KEGG reaction, so a group may be only a fragment of its pathway. Arrows are two-way because the pipeline did not curate directions.

1. dTDPglucose 4,6-hydro-lyase, EC 4.2.1.46
   H2O + dTDP-4-dehydro-6-deoxy-alpha-D-glucose <=> dTDP-alpha-D-glucose  (intracellular)
   Genes: Bfae_02730 or MetaCyc_GH3P_270_MONOMER

Genes: Bfae_02730, MetaCyc_GH3P_270_MONOMER

Subsystem: Biosynthesis of vancomycin group antibiotics